One subsystem of BL (cumbof/muODE), a genome-scale metabolic model of an organism or community that the file does not name: 5 reactions and 1 gene.

- H2O + GTP => 2 H+ + Formate + 7,8-Dihydroneopterin 3'-triphosphate in the cytosol. GTP 7,8-8,9-dihydrolase (EC 3.5.4.16), encoded by CP001095_1_547.
- H2O + Formamidopyrimidine nucleoside triphosphate <=> H+ + Formate + 2,5-Diaminopyrimidine nucleoside triphosphate in the cytosol. formamidopyrimidine nucleoside triphosphate amidohydrolase (EC 3.5.4.16), encoded by CP001095_1_547.
- 2,5-Diaminopyrimidine nucleoside triphosphate <=> 2,5-Diamino-6-(5'-triphosphoryl-3',4'-trihydroxy-2'-oxopentyl)- amino-4-oxopyrimidine in the cytosol. 2,5-Diaminopyrimidine nucleoside triphosphate mutase (EC 3.5.4.16), encoded by CP001095_1_547.
- 2,5-Diamino-6-(5'-triphosphoryl-3',4'-trihydroxy-2'-oxopentyl)- amino-4-oxopyrimidine => H2O + 7,8-Dihydroneopterin 3'-triphosphate in the cytosol. 2-Amino-4-hydroxy-6-(erythro-1,2,3-trihydroxypropyl) dihydropteridine triphosphate hydrolase (EC 3.5.4.16), encoded by CP001095_1_547.
- H2O + GTP => H+ + Formamidopyrimidine nucleoside triphosphate in the cytosol. GTP 8,9-hydrolase (EC 3.5.4.16), encoded by CP001095_1_547.

Subsystem: 6-hydroxymethyl-dihydropterin diphosphate biosynthesis IV (Plasmodium)